gapfilled_cpd00009_c0 (C-CoMP-STC/GEM-mit1002): Peptidoglycan biosynthesis
Organism: an organism or community that the file does not name
7 reactions and 6 genes.
The model file names no subsystems; reactions are grouped by the subsystem or pathway that their identifiers have in BiGG, VMH, KEGG or MetaCyc, so a group may be only a fragment of its pathway.

reaction | equation | compartment | EC | gene rule | PMID
rxn03141_c0: UDP-N-acetylmuramoyl-L-alanyl-D-glutamyl-L-lysine:alanyl-D-alanine | ATP + Ala-Ala + UDP-N-acetylmuramoyl-L-alanyl-gamma-D-glutamyl-L-lysine -> ADP + Phosphate + H+ + UDPMurAc(oyl-L-Ala-D-gamma-Glu-L-Lys-D-Ala-D-Ala) | cytosol | 6.3.2.10 | 2926 | -
rxn03903_c0: UDPMurAc(oyl-L-Ala-D-gamma-Glu-L-Lys-D-Ala-D-Ala):undecaprenyl-phosphate phospho-N-acetylmuramoyl-pentapeptide-transferase | Undecaprenylphosphate + UDPMurAc(oyl-L-Ala-D-gamma-Glu-L-Lys-D-Ala-D-Ala) <-> UMP + MurAc(oyl-L-Ala-D-gamma-Glu-L-Lys-D-Ala-D-Ala)-diphospho- undecaprenol | cytosol | 2.7.8.13 | 2925 | -
rxn03904_c0: UDP-N-acetylmuramoyl-L-alanyl-gamma-D-glutamyl-meso-2,6-diaminopimeloyl-D-alanyl-D-alanine:undecaprenyl-phosphate phospho-N-acetylmuramoyl-pentapeptide-transferase | Undecaprenylphosphate + UDP-N-acetylmuramoyl-L-alanyl-D-glutamyl-6-carboxy-L-lysyl-D-alanyl- D-alanine <-> UMP + Undecaprenyl-diphospho-N-acetylmuramoyl-L-alanyl-D-glutamyl-meso-2-6-diaminopimeloyl-D-alanyl-D-alanine | cytosol | 2.7.8.13 | 2925 | -
rxn03408_c0: UDP-N-acetyl-D-glucosamine:undecaprenyl-diphospho-N-acetylmuramoyl-L-alanyl-gamma-D-glutamyl-meso-2,6-diaminopimeloyl-D-alanyl-D-alanine 4-beta-N-acetylglucosaminlytransferase | UDP-N-acetylglucosamine + Undecaprenyl-diphospho-N-acetylmuramoyl-L-alanyl-D-glutamyl-meso-2-6-diaminopimeloyl-D-alanyl-D-alanine <-> UDP + Undecaprenyl-diphospho-N-acetylmuramoyl--N-acetylglucosamine-L-ala-D-glu-meso-2-6-diaminopimeloyl-D-ala-D-ala | cytosol | 2.4.1.227 | 2922 | -
rxn03933_c0: UDP-N-acetyl-D-glucosamine:N-acetyl-alpha-D-muramyl(oyl-L-Ala-gamma-D-Glu-L-Lys-D-Ala-D-Ala)-diphosphoundecaprenol 4-beta-N-acetylglucosaminlytransferase | UDP-N-acetylglucosamine + MurAc(oyl-L-Ala-D-gamma-Glu-L-Lys-D-Ala-D-Ala)-diphospho- undecaprenol <-> UDP + Undecaprenyl-diphospho-N-acetylmuramoyl-(N-acetylglucosamine)-L-alanyl-gamma-D-glutamyl-L-lysyl-D-alanyl-D-alanine | cytosol | 2.4.1.227 | 2922 | -
rxn03407_c0: Undecaprenyl-diphospho-N-acetylmuramoyl-(N-acetylglucosamine)-L-alanyl-gamma-D-glutamyl-L-lysyl-D-alanyl-D-alanine:ammonia ligase (ADP-forming) | ATP + NH3 + Undecaprenyl-diphospho-N-acetylmuramoyl-(N-acetylglucosamine)-L-alanyl-gamma-D-glutamyl-L-lysyl-D-alanyl-D-alanine -> ADP + Phosphate + H+ + Undecaprenyl-diphospho-N-acetylmuramoyl-(N-acetylglucosamine)-L-alanyl-D-isoglutaminyl-L-lysyl-D-alanyl-D-alanine | cytosol | 6.3.5.- | 3079 | -
rxn03901_c0: Undecaprenyl-diphosphate phosphohydrolase | H2O + Bactoprenyl diphosphate -> Phosphate + 2 H+ + Undecaprenylphosphate | cytosol | 3.6.1.27 | 2357 or 722 | -